One subsystem of 821.0 (lanl/friendlyNets), a genome-scale metabolic model of Phocaeicola vulgatus: 12 reactions and 10 genes.
The model file names no subsystems; reactions are grouped by the subsystem or pathway that their identifiers have in BiGG, VMH, KEGG or MetaCyc, so a group may be only a fragment of its pathway.

1. L-Tyrosine:2-oxoglutarate aminotransferase, EC 2.6.1.1, 2.6.1.5, 2.6.1.57
   2-Oxoglutarate + L-Tyrosine ⇌ L-Glutamate + p-hydroxyphenylpyruvate  (cytosol)
   Genes: QQY38095.1 or QQY38722.1 or QQY39796.1 or QQY38095.1 or QQY37824.1 or QQY38095.1

2. Chorismate hydroxymutase, EC 5.4.4.2, 5.4.99.6
   Chorismate ⇌ Isochorismate  (cytosol)
   Genes: QQY37767.1 or QQY37767.1

3. 2-succinyl-5-enolpyruvyl-6-hydroxy-3-cyclohexene-1-carboxylate synthase, EC 2.2.1.9
   Isochorismate + 2-Oxoglutarate + H+ → 2-Succinyl-5-enolpyruvyl-6-hydroxy-3-cyclohexene-1-carboxylate + CO2  (cytosol)
   Genes: QQY37768.1

4. 2-succinyl-6-hydroxy-2,4-cyclohexadiene-1-carboxylate synthase, EC 4.2.99.20
   2-Succinyl-5-enolpyruvyl-6-hydroxy-3-cyclohexene-1-carboxylate → Pyruvate + SHCHC  (cytosol)

5. (1R,6R)-6-hydroxy-2-succinylcyclohexa-2,4-diene-1-carboxylate hydrolyase (2-succinylbenzoate-forming), EC 4.2.1.113
   SHCHC → H2O + Succinylbenzoate  (cytosol)
   Genes: QQY37770.1

6. O-Succinylbenzoate:CoA ligase (AMP-forming), EC 6.2.1.26
   Succinylbenzoate + ATP + CoA → PPi + AMP + H+ + Succinylbenzoyl-CoA  (cytosol)
   Genes: QQY37771.1

7. 4-(2-carboxyphenyl)-4-oxobutanoyl-CoA dehydratase (cyclizing), EC 4.1.3.36
   H+ + Succinylbenzoyl-CoA → 1,4-Dihydroxy-2-naphthoyl-CoA + H2O  (cytosol)
   Genes: QQY37769.1

8. chorismate pyruvate-lyase (4-hydroxybenzoate-forming), EC 4.1.3.40
   Chorismate → 4-Hydroxybenzoate + Pyruvate  (cytosol)

9. all-trans-octaprenyl-diphosphate:4-hydroxybenzoate 3-octaprenyltransferase, EC 2.5.1.-, 2.5.1.39
   4-Hydroxybenzoate + Farnesylfarnesylgeraniol → 3-Octaprenyl-4-hydroxybenzoate + PPi + H+  (cytosol)

10. rxn03396, EC 1.14.13.-
   2-Octaprenyl-6-methoxyphenol + NADPH + O2 → H2O + NADP + H+ + 2-Octaprenyl-6-methoxy-1,4-benzoquinone  (cytosol)

11. rxn03397_c0, EC 2.1.1.201
   2-Octaprenyl-6-methoxy-1,4-benzoquinone + S-Adenosyl-L-methionine → 2-Octaprenyl-3-methyl-6-methoxy-1,4-benzoquinone + S-Adenosyl-homocysteine + H+  (cytosol)
   Genes: QQY37656.1

12. 2-Octaprenyl-3-methyl-6-methoxy-1,4-benzoquinone ,NADPH2:oxygen oxidoreductase, EC 1.14.13.-
   NADPH + O2 + H+ + 2-Octaprenyl-3-methyl-6-methoxy-1,4-benzoquinone → 2-Octaprenyl-3-methyl-5-hydroxy-6-methoxy-1,4-benzoquinone + H2O + NADP  (cytosol)

Genes: QQY37656.1, QQY38095.1, QQY38722.1, QQY39796.1, QQY37824.1, QQY37768.1, QQY37769.1, QQY37771.1, QQY37767.1, QQY37770.1

Subsystem: Ubiquinone and other terpenoid-quinone biosynthesis